One subsystem of Recon4_BRCA (SysBioChalmers/EnzymeConstrained_humanModels), a genome-scale metabolic model of Homo sapiens: 8 reactions and 20 genes.

1. HMR_5263
   antitrypsin + 209 ATP + 209 H2O → 209 ADP + 26 alanine + 7 arginine + 19 asparagine + 24 aspartate + 3 cysteine + 32 glutamate + 18 glutamine + 24 glycine + 13 histidine + 20 isoleucine + 51 leucine + 34 lysine + 10 methionine + 27 phenylalanine + 209 Pi + 19 proline + 25 serine + 30 threonine + 3 tryptophan + 6 tyrosine + 27 valine  (lysosome)
   Genes: CTSA or CTSG or LGMN or CTSZ or CTSH or CTSC or CTSD or NAPSA or CTSL or CTSV or CTSK or CTSS or CTSB or TPP1 or CTSW or CTSF or CTSE or CTSO

2. HMR_5267
   43 ATP + 43 H2O + mitoApo-[ACP] → 43 ADP + 3 alanine + arginine + asparagine + 13 aspartate + cysteine + 9 glutamate + 3 glutamine + 3 glycine + histidine + 8 isoleucine + 10 leucine + 7 lysine + 5 methionine + 3 phenylalanine + 43 Pi + 5 proline + 3 serine + threonine + 4 tyrosine + 6 valine  (mitochondria)

3. HMR_5274
   203 ATP + 203 H2O + haptoglobin → 203 ADP + 30 alanine + 9 arginine + 21 asparagine + 25 aspartate + 12 cysteine + 25 glutamate + 17 glutamine + 31 glycine + 13 histidine + 18 isoleucine + 31 leucine + 35 lysine + 5 methionine + 8 phenylalanine + 203 Pi + 21 proline + 18 serine + 22 threonine + 8 tryptophan + 21 tyrosine + 36 valine  (lysosome)
   Genes: CTSA or CTSG or LGMN or CTSZ or CTSH or CTSC or CTSD or NAPSA or CTSL or CTSV or CTSK or CTSS or CTSB or TPP1 or CTSW or CTSF or CTSE or CTSO

4. HMR_5282
   apoE + 158 ATP + 158 H2O → 158 ADP + 39 alanine + 34 arginine + asparagine + 11 aspartate + 2 cysteine + 40 glutamate + 32 glutamine + 18 glycine + 2 histidine + 2 isoleucine + 41 leucine + 13 lysine + 8 methionine + 4 phenylalanine + 158 Pi + 8 proline + 14 serine + 12 threonine + 8 tryptophan + 4 tyrosine + 24 valine  (lysosome)
   Genes: CTSA or CTSG or LGMN or CTSZ or CTSH or CTSC or CTSD or NAPSA or CTSL or CTSV or CTSK or CTSS or CTSB or TPP1 or CTSW or CTSF or CTSE or CTSO

5. HMR_5284
   apoA1 + 133 ATP + 133 H2O → 133 ADP + 23 alanine + 17 arginine + 5 asparagine + 16 aspartate + 30 glutamate + 19 glutamine + 11 glycine + 6 histidine + 41 leucine + 22 lysine + 4 methionine + 8 phenylalanine + 133 Pi + 10 proline + 16 serine + 12 threonine + 5 tryptophan + 7 tyrosine + 15 valine  (lysosome)
   Genes: CTSA or CTSG or LGMN or CTSZ or CTSH or CTSC or CTSD or NAPSA or CTSL or CTSV or CTSK or CTSS or CTSB or TPP1 or CTSW or CTSF or CTSE or CTSO

6. HMR_5286
   96 ATP + GM2A + 96 H2O → 96 ADP + 10 alanine + 4 arginine + 3 asparagine + 9 aspartate + 8 cysteine + 11 glutamate + 4 glutamine + 13 glycine + 3 histidine + 12 isoleucine + 28 leucine + 11 lysine + 4 methionine + 5 phenylalanine + 96 Pi + 19 proline + 20 serine + 10 threonine + 3 tryptophan + 4 tyrosine + 12 valine  (lysosome)
   Genes: CTSA or CTSG or LGMN or CTSZ or CTSH or CTSC or CTSD or NAPSA or CTSL or CTSV or CTSK or CTSS or CTSB or TPP1 or CTSW or CTSF or CTSE or CTSO

7. HMR_5287
   apocytochrome-C + 162 ATP + 162 H2O → 162 ADP + 38 alanine + 23 arginine + 5 asparagine + 14 aspartate + 6 cysteine + 15 glutamate + 7 glutamine + 28 glycine + 10 histidine + 6 isoleucine + 37 leucine + 14 lysine + 14 methionine + 10 phenylalanine + 162 Pi + 26 proline + 25 serine + 10 threonine + 3 tryptophan + 14 tyrosine + 20 valine  (lysosome)
   Genes: CTSA or CTSG or LGMN or CTSZ or CTSH or CTSC or CTSD or NAPSA or CTSL or CTSV or CTSK or CTSS or CTSB or TPP1 or CTSW or CTSF or CTSE or CTSO

8. HMR_5288, EC 4.2.1.134
   175 ATP + glycogenin + 175 H2O → 175 ADP + 22 alanine + 12 arginine + 12 asparagine + 26 aspartate + 6 cysteine + 15 glutamate + 14 glutamine + 18 glycine + 9 histidine + 12 isoleucine + 39 leucine + 18 lysine + 8 methionine + 20 phenylalanine + 175 Pi + 15 proline + 31 serine + 25 threonine + 7 tryptophan + 13 tyrosine + 28 valine  (cytosol)
   Genes: HACD1 or HACD2

Subsystem: Protein degradation